One subsystem of AGORA2 Bacillus cereus Rock3 29, a genome-scale metabolic model of Bacillus cereus Rock3 29, version 2.01: 38 reactions and 80 genes.

reaction | equation | compartment | EC | gene rule | PMID
2-Hydroxy-3-keto-5-methylthiopentenyl-1-phosphate isomerase | 2-Hydroxy-3-keto-5-methylthiopentenyl-1-phosphate => 2,3-diketo-5-methylthio-1-phosphopentane | cytosol | 5.3.2.5 | WP_000014209.1 or BCERE0020_RS19100 | -
Acireductone Synthase (Homo Sapiens) | 2,3-diketo-5-methylthio-1-phosphopentane + H2O => 1,2-Dihydroxy-5-(Methylthio)Pent-1-En-3-One + H+ + phosphate | cytosol | - | BCERE0020_RS19095 or WP_000027454.1 | -
Acireductone Dixoygenase 1 (Homo Sapiens) | 1,2-Dihydroxy-5-(Methylthio)Pent-1-En-3-One + O2 => 2-keto-4-methylthiobutyrate + Formate + H+ | cytosol | - | BCERE0020_RS19085 | -
2-keto-4-methylthiobutyrate transamination | 2-keto-4-methylthiobutyrate + L-glutamate => 2-Oxoglutarate + L-methionine | cytosol | 2.6.1.5, 2.6.1.57 | BCERE0020_RS19105 | -
Methionine Adenosyltransferase | ATP + H2O + L-methionine => S-Adenosyl-L-methionine + phosphate + Diphosphate | cytosol | 2.5.1.6 | BCERE0020_RS22900 | -
Methyltransferase | 5 Methyltetrahydropteroyltri L glutamate + S-Adenosyl-L-homocysteine + H+ <=> S-Adenosyl-L-methionine + Tetrahydropteroyltri L glutamate | cytosol | 2.1.1.- | BCERE0020_RS18545 | -
S-Adenosyl-L-methionine DNA cytosine-5--methyltransferase | S-Adenosyl-L-methionine + DNA cytosine => S-Adenosyl-L-homocysteine + DNA 5-methylcytosine + H+ | cytosol | - | BCERE0020_RS20620 | -
Adenosylhomocysteinase | S-Adenosyl-L-homocysteine + H2O <=> Adenosine + L-homocysteine | cytosol | 3.3.1.1 | WP_000816780.1 or BCERE0020_RS13620 or WP_000709520.1 or BCERE0020_RS07290 or WP_000844920.1 or BCERE0020_RS19200 or WP_000798728.1 or BCERE0020_RS13625 or WP_001001101.1 or BCERE0020_RS01785 or WP_000806314.1 or BCERE0020_RS23795 or WP_001007270.1 or WP_000609833.1 | -
O-Acetyl-L-homoserine acetate-lyase | O-Acetyl-L-homoserine + Reduced thioredoxin + thiosulfate(2-) <=> Acetate + H+ + L-homocysteine + Sulfite + Oxidized thioredoxin | cytosol | 2.5.1.49 | BCERE0020_RS19215 or BCERE0020_RS25240 | -
cysteine synthase (Thiosulfate) | O-Acetyl-L-serine + Reduced thioredoxin + thiosulfate(2-) <=> Acetate + L-cysteine + H+ + Sulfite + Oxidized thioredoxin | cytosol | 2.5.1.47 | BCERE0020_RS00145 or WP_000636772.1 or BCERE0020_RS08155 or BCERE0020_RS13510 or WP_001103866.1 | -
Cysteine Desulfhydrase | L-cysteine + H2O => Hydrogen sulfide + Ammonium + Pyruvate | cytosol | 4.4.1.1 | BCERE0020_RS20635 or (BCERE0020_RS19210 or WP_000122270.1 or WP_001175860.1 or WP_001201921.1 or BCERE0020_RS22960) | -
O-acetylhomoserine (thiol)-lyase | O-Acetyl-L-homoserine + Hydrogen sulfide => Acetate + H+ + L-homocysteine | cytosol | 2.5.1.49 | 526984.3.5774.peg | -
Cystathionine Beta-Synthase | L-homocysteine + L-serine => L-cystathionine + H2O | cytosol | 4.2.1.22 | 526984.3.1416_5.peg or 526984.3.2107_5.peg or 526984.3.3282_5.peg or 526984.3.4835_8.peg | -
Cystathionine G-Lyase | L-cystathionine + H2O => 2-Oxobutanoate + L-cysteine + Ammonium | cytosol | 4.4.1.1 | BCERE0020_RS20635 | -
O-Acetyl-L-homoserine succinate-lyase (adding cysteine) | O-Acetyl-L-homoserine + L-cysteine => Acetate + L-cystathionine + H+ | cytosol | 2.5.1.48 | 526984.3.4531.peg | -
cystathionine b-lyase | L-cystathionine + H2O => L-homocysteine + Ammonium + Pyruvate | cytosol | 4.4.1.8 | 526984.3.4530_18.peg | -
Methionine Synthase | 5-Methyltetrahydrofolate + L-homocysteine => H+ + L-methionine + 5,6,7,8-Tetrahydrofolate | cytosol | 2.1.1.13 | 526984.3.4533.peg | -
methionine g lyase | H2O + L-methionine => 2-Oxobutanoate + Methanethiol + Ammonium | cytosol | 4.4.1.11 | WP_001046631.1 | -
L-methionine methanethiol-lyase | L-methionine <=> 2-Aminobut-2-enoate + Methanethiol | cytosol | - | WP_001046631.1 | -
L-methionine-S-oxide reductase, reversible | L-Methionine Sulfoxide + Reduced thioredoxin <=> H2O + L-methionine + Oxidized thioredoxin | cytosol | 1.8.4.13, 1.8.4.14 | BCERE0020_RS25395 or BCERE0020_RS08205 | -
5 methyltetrahydropteroyltriglutamate homocysteine S methyltransferase | 5 Methyltetrahydropteroyltri L glutamate + L-homocysteine => L-methionine + Tetrahydropteroyltri L glutamate | cytosol | 2.1.1.14 | 526984.3.4392_18.peg | -
3-sulfolactate bisulfite-lyase | 3-Sulfolactate <=> H+ + Pyruvate + Sulfite | cytosol | - | BCERE0020_RS03700 or BCERE0020_RS24305 or BCERE0020_RS28255 or BCERE0020_RS29555 | -
3-Mercaptopyruvate:Cyanide Sulfurtransferase | 3-mercaptopyruvate + Sulfite => Pyruvate + thiosulfate(2-) | cytosol | 2.8.1.2 | BCERE0020_RS18705 | -
O-succinylhomoserine lyase reversible | L-cysteine + O-Succinyl-L-homoserine <=> L-cystathionine + H+ + Succinate | cytosol | 4.2.99.9 | BCERE0020_RS19215 or WP_000103909.1 | -
cysteine synthase | O-Acetyl-L-serine + Hydrogen sulfide => Acetate + L-cysteine + H+ | cytosol | 2.5.1.47 | 526984.3.1416_5.peg or 526984.3.2107_5.peg or 526984.3.3282_5.peg or 526984.3.4835_8.peg | -
O-succinylhomoserine lyase (H2S), irreversible | Hydrogen sulfide + O-Succinyl-L-homoserine => H+ + L-homocysteine + Succinate | cytosol | 4.2.99.9 | BCERE0020_RS25240 | -
S-adenosylhomocysteine nucleosidase reversible | S-Adenosyl-L-homocysteine + H2O <=> Adenine + S-Ribosyl-L-homocysteine | cytosol | 3.2.2.9 | (BCERE0020_RS13200 or BCERE0020_RS20625 or BCERE0020_RS11800 or WP_000215736.1 or BCERE0020_RS08275) and (BCERE0020_RS08275 or WP_000742448.1 or BCERE0020_RS20625 or BCERE0020_RS13200 or BCERE0020_RS11800) | -
S-ribosylhomocysteine cleavage enzyme | S-Ribosyl-L-homocysteine => 4,5-dihydroxy-2,3-pentanedione + L-homocysteine | cytosol | 4.4.1.21 | BCERE0020_RS22770 or WP_001141371.1 | -
S-adenosyl-L-methionine:(S)-corytuberine N-methyltransferase | S-Adenosyl-L-methionine + (S)-Corytuberine <=> S-Adenosyl-L-homocysteine + Magnoflorine | cytosol | - | WP_000428841.1 or BCERE0020_RS05385 | -
S-adenosyl-L-methionine:S-adenosyl-L-methionine 3-amino-3-carboxypropyltransferase | 3 S-Adenosyl-L-methionine <=> 3 5-Methylthioadenosine + 4 H+ + Nicotianamine | cytosol | - | BCERE0020_RS13510 or BCERE0020_RS08155 or WP_000636772.1 or BCERE0020_RS00145 or WP_001103866.1 | -
homoserine O-trans-acetylase | Acetyl-CoA + L-homoserine <=> O-Acetyl-L-homoserine + CoA | cytosol | 2.3.1.31 | 526984.3.5168.peg | -
homoserine O-succinyltransferase | L-homoserine + Succinyl-CoA => CoA + O-Succinyl-L-homoserine | cytosol | 2.3.1.46 | 526984.3.5773.peg | -
O-succinylhomoserine lyase (elimination) | H2O + O-Succinyl-L-homoserine => 2-Oxobutanoate + H+ + Ammonium + Succinate | cytosol | - | WP_000103909.1 or BCERE0020_RS19215 | -
3-Mercaptolactate:NAD+ Oxidoreductase | 3-Mercaptolactate + NAD+ <=> H+ + 3-mercaptopyruvate + NADH | cytosol | 1.1.1.27 | WP_000715347.1 or BCERE0020_RS08700 or WP_000828231.1 or WP_000715319.1 or BCERE0020_RS23395 or BCERE0020_RS22370 | -
3-Mercaptopyruvate Sulfurtransferase | hydrogen cyanide + 3-mercaptopyruvate => H+ + Pyruvate + thiocyanate | cytosol | 2.8.1.2 | BCERE0020_RS18705 | -
RE3009C | Phosphoadenosine phosphosulfate + Reduced thioredoxin => 2 H+ + adenosine 3,5-bismonophosphate(4-) + Sulfite + Oxidized thioredoxin | cytosol | - | BCERE0020_RS06480 and BCERE0020_RS06480 | -
Serine acetyltransferase (EC 2.3.1.30) | Acetyl-CoA + L-serine => O-Acetyl-L-serine + CoA | cytosol | 2.3.1.30 | 526984.3.2653_1.peg or 526984.3.4363_3.peg | -
L-Serine Ammonia-Lyase Ec:4.3.1.17 | L-serine => Ammonium + Pyruvate | cytosol | 4.3.1.17 | (BCERE0020_RS19800 or BCERE0020_RS08505 or BCERE0020_RS26350) and (BCERE0020_RS08510 or BCERE0020_RS19805) | -

Genes: BCERE0020_RS18545, WP_000816780.1, BCERE0020_RS13620, WP_000709520.1, BCERE0020_RS07290, WP_000844920.1, BCERE0020_RS19200, WP_000798728.1, BCERE0020_RS13625, WP_001001101.1, BCERE0020_RS01785, WP_000806314.1, BCERE0020_RS23795, WP_001007270.1, WP_000609833.1, BCERE0020_RS13200, BCERE0020_RS20625, BCERE0020_RS11800, WP_000215736.1, BCERE0020_RS08275, WP_000742448.1, 526984.3.5774.peg, BCERE0020_RS19215, BCERE0020_RS25240, BCERE0020_RS20620, WP_000428841.1, BCERE0020_RS05385, BCERE0020_RS13510, BCERE0020_RS08155, WP_000636772.1, BCERE0020_RS00145, WP_001103866.1, BCERE0020_RS20635, BCERE0020_RS19210, WP_000122270.1, WP_001175860.1, WP_001201921.1, BCERE0020_RS22960, 526984.3.1416_5.peg, 526984.3.2107_5.peg, 526984.3.3282_5.peg, 526984.3.4835_8.peg, 526984.3.4530_18.peg, BCERE0020_RS19085, BCERE0020_RS19095, WP_000027454.1, WP_000014209.1, BCERE0020_RS19100, BCERE0020_RS18705, 526984.3.5168.peg, 526984.3.5773.peg, WP_000715347.1, BCERE0020_RS08700, WP_000828231.1, WP_000715319.1, BCERE0020_RS23395, BCERE0020_RS22370, BCERE0020_RS22900, 526984.3.4531.peg, WP_001046631.1, 526984.3.4533.peg, BCERE0020_RS25395, BCERE0020_RS08205, 526984.3.4392_18.peg, BCERE0020_RS06480, BCERE0020_RS22770, WP_001141371.1, 526984.3.2653_1.peg, 526984.3.4363_3.peg, WP_000103909.1, BCERE0020_RS03700, BCERE0020_RS24305, BCERE0020_RS28255, BCERE0020_RS29555, BCERE0020_RS19105, BCERE0020_RS19800, BCERE0020_RS08505, BCERE0020_RS26350, BCERE0020_RS08510, BCERE0020_RS19805

Subsystem: Methionine and cysteine metabolism